Tricarboxylic acid cycle and glyoxylate/dicarboxylate metabolism in Homo sapiens
Subsystem of blankName (saracardoso/Metabolic_Models), a genome-scale metabolic model of Homo sapiens. It holds 47 reactions and 53 genes.

reaction | equation | compartment | EC | gene rule | PMID
MAR04111 | H+ + oxalosuccinate -> AKG + CO2 | cytosol | 1.1.1.42 | IDH1 or IDH2 | 16489927, 9866202
MAR04112 | H+ + oxalosuccinate -> AKG + CO2 | mitochondria | 1.1.1.42 | IDH1 or IDH2 | 16489927, 9866202
MAR04209 | AKG + H+ + thiamin-PP -> 3-carboxy-1-hydroxypropyl-ThPP + CO2 | mitochondria | 1.2.4.2 | OGDH or DHTKD1 or OGDHL | 10676873, 3207422
MAR06413 | 3-carboxy-1-hydroxypropyl-ThPP + lipoamide -> S-succinyldihydrolipoamide + thiamin-PP | mitochondria | 1.2.4.2 | OGDH or DHTKD1 or OGDHL | 10676873
MAR06414 | CoA + S-succinyldihydrolipoamide <-> dihydrolipoamide + succinyl-CoA | mitochondria | 2.3.1.61 | DLST | 8076640, 9620315
MAR03787 | acetoacetate + succinyl-CoA -> acetoacetyl-CoA + succinate | mitochondria | 2.8.3.5 | OXCT1 or OXCT2 | 8751852
MAR04147 | CoA + GTP + succinate <-> GDP + Pi + succinyl-CoA | mitochondria | 6.2.1.4 | (SUCLG1 and SUCLG2) or (SUCLA2 and SUCLG1) | 2943604, 3422742, 3956747, 9765291
MAR04152 | ADP + Pi + succinyl-CoA <-> ATP + CoA + succinate | mitochondria | 6.2.1.5 | (SUCLG1 and SUCLG2) or (SUCLA2 and SUCLG1) | 2943604, 3956747, 9765291
MAR04652 | fumarate + ubiquinol <-> succinate + ubiquinone | mitochondria | 1.3.5.1 | SDHA and SDHB and SDHC and SDHD | 2843227
MAR08743 | FADH2 + fumarate <-> FAD + succinate | mitochondria | 1.3.5.1 | SDHA and SDHB and SDHC and SDHD | -
MAR05297 | AKG + CoA + NAD+ -> CO2 + NADH + succinyl-CoA | mitochondria | 1.2.4.2 | DLD and OGDH and DLST | 18004749, 18206986, 3207422 Closed in the default model.
MAR06411 | AKG + H+ + lipoamide -> CO2 + S-succinyldihydrolipoamide | mitochondria | 1.2.4.2 | OGDH or DHTKD1 or OGDHL | 10676873
MAR04113 | H+ + oxalosuccinate -> AKG + CO2 | peroxisome | 1.1.1.42 | IDH1 or IDH2 | 16489927, 9866202
MAR04149 | ATP + citrate + CoA -> acetyl-CoA + ADP + OAA + Pi | cytosol | 2.3.3.8 | ACLY | 1371749, 7417478 Closed in the default model.
MAR04139 | H+ + NADH + OAA -> malate + NAD+ | cytosol | 1.1.1.37 | MDH1 or MDH1B | 6625603, 7305925 Closed in the default model.
MAR04408 | fumarate + H2O <-> malate | cytosol | 4.2.1.2 | FH | 7287666
MAR04410 | fumarate + H2O <-> malate | mitochondria | 4.2.1.2 | FH | 7287666
MAR04141 | H+ + NADH + OAA <-> malate + NAD+ | mitochondria | 1.1.1.37 | MDH2 | 6625603, 7305925
MAR04454 | citrate <-> isocitrate | cytosol | 4.2.1.3 | ACO1 or IREB2 | 15263083, 16511074
MAR00710 | isocitrate + NADP+ -> AKG + CO2 + NADPH | cytosol | 1.1.1.42 | IDH1 or IDH2 | 10521434, 15173171
MAR04585 | H+ + NADPH + oxalosuccinate <-> isocitrate + NADP+ | cytosol | 1.1.1.42 | IDH1 or IDH2 | 10521434, 16489927, 9866202
MAR04458 | cis-aconitate + H2O <-> citrate | mitochondria | 4.2.1.3 | ACO2 or ACO1 | 15263083, 16511074
MAR04145 | citrate + CoA + H+ <-> acetyl-CoA + H2O + OAA | mitochondria | 2.3.3.1, 2.3.3.3 | CS | 12549038
MAR04456 | citrate <-> isocitrate | mitochondria | 4.2.1.3 | ACO2 or ACO1 | 15263083, 16511074
MAR03957 | isocitrate + NAD+ -> AKG + CO2 + NADH | mitochondria | 1.1.1.41 | IDH3G or IDH3B or IDH3A | -
MAR03958 | isocitrate + NADP+ -> AKG + CO2 + NADPH | mitochondria | 1.1.1.42 | IDH1 or IDH2 | -
MAR04586 | H+ + NADPH + oxalosuccinate <-> isocitrate + NADP+ | mitochondria | 1.1.1.42 | IDH1 or IDH2 | 10521434, 16489927, 9866202
MAR04588 | H+ + NADH + oxalosuccinate <-> isocitrate + NAD+ | mitochondria | 1.1.1.42 | IDH1 or IDH2 | 10521434, 16489927, 18484410, 9866202
MAR04589 | cis-aconitate + H2O <-> isocitrate | mitochondria | 4.2.1.3 | ACO2 or ACO1 | 15263083, 16511074
MAR05294 | citrate -> acetate + OAA | mitochondria | 4.1.-.- | CLYBL | 11741334
MAR04465 | H+ + hydroxypyruvate + NADPH -> glycerate + NADP+ | cytosol | 1.1.1.79, 1.1.1.81 | GRHPR | 2689175, 4835376, 8120891, 9463747
MAR08781 | ATP + glycerate -> 2-phospho-D-glycerate + ADP + H+ | cytosol | - | - | -
MAR04587 | H+ + NADPH + oxalosuccinate <-> isocitrate + NADP+ | peroxisome | 1.1.1.42 | IDH1 or IDH2 | 10521434, 16489927, 9866202
MAR07706 | glycolate + O2 -> glyoxalate + H2O2 | peroxisome | 1.1.3.15 | HAO1 or HAO2 | - Closed in the default model.
MAR07704 | glyoxalate + H2O + O2 -> H+ + H2O2 + oxalate | peroxisome | 1.1.3.15 | HAO1 or HAO2 | - Closed in the default model.
MAR08772 | ATP + D-xylulose -> ADP + D-xylulose-1-phosphate + H+ | cytosol | 2.7.1.3 | KHK | -
MAR08773 | D-xylulose-1-phosphate <-> DHAP + glycolaldehyde | cytosol | 4.1.2.13 | ALDOC or ALDOB or ALDOA or LOC112694756 | -
MAR08775 | glycolaldehyde + H2O + NAD+ -> glycolate + 2 H+ + NADH | cytosol | 1.2.1.4, 1.2.1.5 | ALDH3B1 or ALDH3A2 or ALDH3A1 or ALDH3B2 or ALDH9A1 or ALDH7A1 or ALDH1A3 | -
MAR08774 | H+ + hydroxypyruvate -> CO2 + glycolaldehyde | cytosol | - | - | - Closed in the default model.
MAR08777 | H+ + hydroxypyruvate -> CO2 + glycolaldehyde | mitochondria | - | - | - Closed in the default model.
MAR08778 | glycolaldehyde + H2O + NAD+ -> glycolate + 2 H+ + NADH | mitochondria | 1.2.1.3 | ALDH3A2 or ALDH2 or ALDH1B1 or ALDH9A1 or ALDH7A1 | - Closed in the default model.
MAR08779 | glyoxalate + H+ + NADPH -> glycolate + NADP+ | mitochondria | - | GRHPR | -
MAR08780 | glyoxalate + H2O + NAD+ -> 2 H+ + NADH + oxalate | cytosol | 1.1.1.27 | LDHB or UEVLD or LDHC or LDHAL6A or LDHD or LDHAL6B | -
MAR08782 | H+ + hydroxypyruvate + NADH -> glycerate + NAD+ | cytosol | 1.1.1.79, 1.1.1.81 | GRHPR | -
MAR01453: Hydroxypyruvate Reductase (NADH) | 3 H+ + 2 hydroxypyruvate + NADH -> NAD+ + 2 (S)-Glycerate | cytosol | 1.1.1.27 | (LDHB and LDHA) or LDHB or LDHA or LDHC or LDHAL6A or LDHD or LDHAL6B | 14635115, 5635456
MAR08981: Malate Dehydrogenase, Peroxisomal | NAD+ + malate -> H+ + NADH + OAA | peroxisome | - | - | 17173541 Closed in the default model.
MAR11421: Citrate Lyase | citrate -> acetate + OAA | cytosol | 4.1.3.6 | CLYBL | 11741334